One subsystem of Faecimonas_intestinavium_corn_gapFilled_adapted (ParkinsonLab/Chicken_microbiome), a genome-scale metabolic model of an organism or community that the file does not name: 21 reactions and 10 genes.

1. ATP:acetate phosphotransferase, EC 2.7.2.1
   ATP + Acetate <-> ADP + Acetylphosphate  (cytosol)
   Genes: k141_452_8037_6868 or k141_452_11753_10572

2. 2-phospho-D-glycerate hydro-lyase (phosphoenolpyruvate-forming), EC 4.2.1.11
   2-Phospho-D-glycerate <-> H2O + Phosphoenolpyruvate  (cytosol)
   Genes: k141_401_6026_4812

3. ATP:pyruvate 2-O-phosphotransferase, EC 2.7.1.40
   H+ + ADP + Phosphoenolpyruvate -> ATP + Pyruvate  (cytosol)
   Genes: k141_557_4965_3553

4. (S)-Lactate:NAD+ oxidoreductase, EC 1.1.1.27
   NAD + L-Lactate <-> H+ + Pyruvate + NADH  (cytosol)
   Genes: k141_485_37396_36509

5. GTP:pyruvate 2-O-phosphotransferase, EC 2.7.1.40
   H+ + Phosphoenolpyruvate + GDP -> Pyruvate + GTP  (cytosol)
   Genes: k141_557_4965_3553

6. CTP:pyruvate 2-O-phosphotransferase, EC 2.7.1.40
   H+ + Phosphoenolpyruvate + CDP -> Pyruvate + CTP  (cytosol)
   Genes: k141_557_4965_3553

7. UTP:pyruvate 2-O-phosphotransferase, EC 2.7.1.40
   H+ + UDP + Phosphoenolpyruvate -> Pyruvate + UTP  (cytosol)
   Genes: k141_557_4965_3553

8. ITP:pyruvate 2-O-phosphotransferase, EC 2.7.1.40
   H+ + Phosphoenolpyruvate + IDP -> Pyruvate + ITP  (cytosol)
   Genes: k141_557_4965_3553

9. dATP:pyruvate 2-O-phosphotransferase, EC 2.7.1.40
   H+ + Phosphoenolpyruvate + dADP -> Pyruvate + dATP  (cytosol)
   Genes: k141_557_4965_3553

10. dGTP:pyruvate 2-O-phosphotransferase, EC 2.7.1.40
   H+ + Phosphoenolpyruvate + dGDP -> Pyruvate + dGTP  (cytosol)
   Genes: k141_557_4965_3553

11. NTP:pyruvate O2-phosphotransferase, EC 2.7.1.40
   H+ + Phosphoenolpyruvate + NDP -> Pyruvate + NTP  (cytosol)
   Genes: k141_557_4965_3553

12. D-glucose-6-phosphate aldose-ketose-isomerase, EC 5.3.1.9
   D-glucose-6-phosphate <-> D-fructose-6-phosphate  (cytosol)
   Genes: k141_267_5517_4453

13. beta-D-Glucose 6-phosphate ketol-isomerase, EC 5.3.1.9
   beta-D-Glucose 6-phosphate <-> D-fructose-6-phosphate  (cytosol)
   Genes: k141_267_5517_4453

14. 2-Phospho-D-glycerate 2,3-phosphomutase, EC 5.4.2.12
   2-Phospho-D-glycerate <-> 3-Phosphoglycerate  (cytosol)
   Genes: k141_708_46324_47820

15. ATP:3-phospho-D-glycerate 1-phosphotransferase, EC 2.7.2.3
   ATP + 3-Phosphoglycerate <-> ADP + 1,3-Bisphospho-D-glycerate  (cytosol)
   Genes: k141_708_41682_42848

16. D-Glyceraldehyde-3-phosphate:NAD+ oxidoreductase(phosphorylating), EC 1.2.1.12
   Phosphate + NAD + Glyceraldehyde3-phosphate <-> H+ + NADH + 1,3-Bisphospho-D-glycerate  (cytosol)
   Genes: k141_708_40605_41597

17. D-Xylulose 5-phosphate D-glyceraldehyde-3-phosphate-lyase (adding phosphate; acetyl-phosphate-forming), EC 4.1.2.9
   Phosphate + D-Xylulose5-phosphate -> H2O + Acetylphosphate + Glyceraldehyde3-phosphate  (cytosol)
   Genes: k141_472_30135_27826

18. alpha-D-Glucose 6-phosphate ketol-isomerase, EC 5.3.1.9
   D-glucose-6-phosphate <-> beta-D-Glucose 6-phosphate  (cytosol)
   Genes: k141_267_5517_4453

19. 3-Mercaptolactate:NAD+ oxidoreductase, EC 1.1.1.27
   NAD + 3-Mercaptolactate <-> H+ + NADH + Mercaptopyruvate  (cytosol)
   Genes: k141_485_37396_36509

20. 3-Phospho-D-erythronate hydro-lyase, EC 4.2.1.11
   3-Phospho-D-erythronate <-> H2O + Phosphoenol-4-deoxy-3-tetrulosonate  (cytosol)
   Genes: k141_401_6026_4812

21. alpha-D-Glucose 6-phosphate ketol-isomerase, EC 5.3.1.9
   6-O-phosphonato-alpha-D-glucopyranose <-> 6-O-phosphonato-beta-D-fructofuranose  (cytosol)
   Genes: k141_267_5517_4453

Genes: k141_557_4965_3553, k141_452_8037_6868, k141_452_11753_10572, k141_401_6026_4812, k141_485_37396_36509, k141_267_5517_4453, k141_708_40605_41597, k141_708_41682_42848, k141_708_46324_47820, k141_472_30135_27826

Subsystem: Bifidobacterium shunt